fwgem Ectocarpus sp6 SP: taurine biosynthesis II
Organism: Ectocarpus
3 reactions and 3 genes.

1. Cysteamine:oxygen oxidoreductase (CYSTEAMINE-DIOXYGENASE-RXN)
   dioxygen + cysteamine => H+ + hypotaurine  (cytosol)
   Genes: (Ecto_sp6_S_contig56_14204_1) or (Ecto_sp6_S_contig3_9047_1)

2. hypotaurine:NAD+ oxidoreductase (HYPOTAURINE-DEHYDROGENASE-RXN)
   hypotaurine + H2O + NAD+ => taurine + NADH + H+  (cytosol)

3. (R)-4'-Phosphopantothenate:L-cysteine ligase (RXN66-555)
   (R)-4'-phosphopantothenate + L-cysteine + ATP => H+ + (R)-4'-phosphopantothenoyl-L-cysteine + diphosphate + AMP  (cytosol)
   Genes: Ecto_sp6_S_contig63_15187_1